One subsystem of model_PKT (anicetdji/metabolic-modelling), a genome-scale metabolic model of Escherichia coli str. K-12 substr. MG1655: 41 reactions and 15 genes.
The model file names no subsystems; reactions are grouped by the subsystem or pathway that their identifiers have in BiGG, VMH, KEGG or MetaCyc, so a group may be only a fragment of its pathway.

1. acetyl-CoA acyltransferase (hexadecanoyl-CoA), (r)
   3-Oxooctadecanoyl-CoA + CoA <=> Acetyl-CoA + Palmitoyl-CoA (n-C16:0CoA)  (cytoplasm)
   Genes: fadI or fadA

2. acetyl-CoA C-acetyltransferase, EC 2.3.1.9
   2 Acetyl-CoA => Acetoacetyl-CoA + CoA  (cytoplasm)
   Genes: atoB or fadI or fadA Closed in the default model.

3. 3-hydroxyacyl-CoA dehydrogenase (acetoacetyl-CoA), EC 1.1.1.35
   Acetoacetyl-CoA + H+ + NADH <=> (S)-3-Hydroxybutanoyl-CoA + NAD+  (cytoplasm)
   Genes: fadB or fadJ

4. 3-hydroxyacyl-CoA dehydratase (3-hydroxybutanoyl-CoA), EC 4.2.1.150, 4.2.1.17, 4.2.1.55
   (S)-3-Hydroxybutanoyl-CoA <=> Crotonoyl-CoA + H2O  (cytoplasm)
   Genes: fadB or fadJ

5. acyl-CoA dehydrogenase (butanoyl-CoA), EC 1.3.3.6, 1.3.8.1, 1.3.8.7
   Butanoyl-CoA + FAD <=> Crotonoyl-CoA + FADH2  (cytoplasm)
   Genes: fadE

6. acetyl-CoA C-acyltransferase (butanoyl-CoA) (r), EC 2.3.1.16, 2.3.1.9
   Acetyl-CoA + Butanoyl-CoA <=> 3-Oxohexanoyl-CoA + CoA  (cytoplasm)
   Genes: fadI or fadA

7. 3-hydroxyacyl-CoA dehydrogenase (3-oxohexanoyl-CoA), EC 1.1.1.211, 1.1.1.35
   3-Oxohexanoyl-CoA + H+ + NADH <=> (S)-3-Hydroxyhexanoyl-CoA + NAD+  (cytoplasm)
   Genes: fadB or fadJ

8. 3-hydroxyacyl-CoA dehydratase (3-hydroxyhexanoyl-CoA), EC 4.2.1.17, 4.2.1.74
   (S)-3-Hydroxyhexanoyl-CoA <=> H2O + trans-Hex-2-enoyl-CoA  (cytoplasm)
   Genes: fadB or fadJ

9. acyl-CoA dehydrogenase (hexanoyl-CoA), EC 1.3.99.3
   FAD + Hexanoyl-CoA (n-C6:0CoA) <=> FADH2 + trans-Hex-2-enoyl-CoA  (cytoplasm)
   Genes: fadE

10. acetyl-CoA C-acyltransferase (hexanoyl-CoA) (r), EC 2.3.1.9
   Acetyl-CoA + Hexanoyl-CoA (n-C6:0CoA) <=> 3-Oxooctanoyl-CoA + CoA  (cytoplasm)
   Genes: fadI or fadA

11. 3-hydroxyacyl-CoA dehydrogenase (3-oxooctanoyl-CoA), EC 1.1.1.211, 1.1.1.35
   3-Oxooctanoyl-CoA + H+ + NADH <=> (S)-3-Hydroxyoctanoyl-CoA + NAD+  (cytoplasm)
   Genes: fadB or fadJ

12. 3-hydroxyacyl-CoA dehydratase (3-hydroxyoctanoyl-CoA), EC 4.2.1.17, 4.2.1.74
   (S)-3-Hydroxyoctanoyl-CoA <=> H2O + trans-Oct-2-enoyl-CoA  (cytoplasm)
   Genes: fadB or fadJ

13. acyl-CoA dehydrogenase (octanoyl-CoA), EC 1.3.3.6, 1.3.8.7, 1.3.8.8
   FAD + Octanoyl-CoA (n-C8:0CoA) <=> FADH2 + trans-Oct-2-enoyl-CoA  (cytoplasm)
   Genes: fadE

14. acetyl-CoA C-acyltransferase (octanoyl-CoA) (r), EC 2.3.1.16, 2.3.1.9
   Acetyl-CoA + Octanoyl-CoA (n-C8:0CoA) <=> 3-Oxodecanoyl-CoA + CoA  (cytoplasm)
   Genes: fadI or fadA

15. 3-hydroxyacyl-CoA dehydrogenase (3-oxodecanoyl-CoA), EC 1.1.1.211, 1.1.1.35
   3-Oxodecanoyl-CoA + H+ + NADH <=> (S)-3-Hydroxydecanoyl-CoA + NAD+  (cytoplasm)
   Genes: fadB or fadJ

16. 3-hydroxyacyl-CoA dehydratase (3-hydroxydecanoyl-CoA), EC 4.2.1.17, 4.2.1.74
   (S)-3-Hydroxydecanoyl-CoA <=> trans-Dec-2-enoyl-CoA + H2O  (cytoplasm)
   Genes: fadB or fadJ

17. acyl-CoA dehydrogenase (decanoyl-CoA), EC 1.3.99.3
   Decanoyl-CoA (n-C10:0CoA) + FAD <=> trans-Dec-2-enoyl-CoA + FADH2  (cytoplasm)
   Genes: fadE

18. acetyl-CoA C-acyltransferase (decanoyl-CoA) (r), EC 2.3.1.9
   Acetyl-CoA + Decanoyl-CoA (n-C10:0CoA) <=> 3-Oxododecanoyl-CoA + CoA  (cytoplasm)
   Genes: fadI or fadA

19. 3-hydroxyacyl-CoA dehydrogenase (3-oxododecanoyl-CoA), EC 1.1.1.211, 1.1.1.35
   3-Oxododecanoyl-CoA + H+ + NADH <=> (S)-3-Hydroxydodecanoyl-CoA + NAD+  (cytoplasm)
   Genes: fadB or fadJ

20. 3-hydroxyacyl-CoA dehydratase (3-hydroxydodecanoyl-CoA), EC 4.2.1.17, 4.2.1.74
   (S)-3-Hydroxydodecanoyl-CoA <=> trans-Dodec-2-enoyl-CoA + H2O  (cytoplasm)
   Genes: fadB or fadJ

21. acyl-CoA dehydrogenase (dodecanoyl-CoA), EC 1.3.3.6, 1.3.8.7, 1.3.8.8
   Dodecanoyl-CoA (n-C12:0CoA) + FAD <=> trans-Dodec-2-enoyl-CoA + FADH2  (cytoplasm)
   Genes: fadE

22. acetyl-CoA C-acyltransferase (dodecanoyl-CoA) (r), EC 2.3.1.16, 2.3.1.9
   Acetyl-CoA + Dodecanoyl-CoA (n-C12:0CoA) <=> 3-Oxotetradecanoyl-CoA + CoA  (cytoplasm)
   Genes: fadI or fadA

23. 3-hydroxyacyl-CoA dehydrogenase (3-oxotetradecanoyl-CoA), EC 1.1.1.211, 1.1.1.35
   3-Oxotetradecanoyl-CoA + H+ + NADH <=> (S)-3-Hydroxytetradecanoyl-CoA + NAD+  (cytoplasm)
   Genes: fadB or fadJ

24. 3-hydroxyacyl-CoA dehydratase (3-hydroxytetradecanoyl-CoA), EC 4.2.1.17, 4.2.1.74
   (S)-3-Hydroxytetradecanoyl-CoA <=> H2O + trans-Tetradec-2-enoyl-CoA  (cytoplasm)
   Genes: fadB or fadJ

25. acyl-CoA dehydrogenase (tetradecanoyl-CoA), EC 1.3.3.6, 1.3.8.7, 1.3.8.8
   FAD + Tetradecanoyl-CoA (n-C14:0CoA) <=> FADH2 + trans-Tetradec-2-enoyl-CoA  (cytoplasm)
   Genes: fadE

26. 3-cis-2-trans-enoyl-CoA isomerase, EC 5.3.3.8
   Tetradecenoyl-CoA (n-C14:1CoA) <=> trans-Tetradec-2-enoyl-CoA  (cytoplasm)
   Genes: fadB

27. acetyl-CoA C-acyltransferase (tetradecanoyl-CoA) (r), EC 2.3.1.155, 2.3.1.16, 2.3.1.9
   Acetyl-CoA + Tetradecanoyl-CoA (n-C14:0CoA) <=> 3-Oxohexadecanoyl-CoA + CoA  (cytoplasm)
   Genes: fadI or fadA

28. 3-hydroxyacyl-CoA dehydrogenase (3-oxohexadecanoyl-CoA), EC 1.1.1.211, 1.1.1.35
   3-Oxohexadecanoyl-CoA + H+ + NADH <=> (S)-3-Hydroxyhexadecanoyl-CoA + NAD+  (cytoplasm)
   Genes: fadB or fadJ

29. 3-hydroxyacyl-CoA dehydratase (3-hydroxyhexadecanoyl-CoA), EC 4.2.1.17, 4.2.1.74
   (S)-3-Hydroxyhexadecanoyl-CoA <=> H2O + trans-Hexadec-2-enoyl-CoA  (cytoplasm)
   Genes: fadB or fadJ

30. acyl-CoA dehydrogenase (hexadecanoyl-CoA), EC 1.3.3.6, 1.3.8.7, 1.3.8.8
   FAD + Palmitoyl-CoA (n-C16:0CoA) <=> FADH2 + trans-Hexadec-2-enoyl-CoA  (cytoplasm)
   Genes: fadE

31. 3-cis-2-trans-enoyl-CoA isomerase, EC 5.3.3.8
   Hexadecenoyl-CoA (n-C16:1CoA) <=> trans-Hexadec-2-enoyl-CoA  (cytoplasm)
   Genes: fadB

32. acetyl-CoA carboxylase, EC 6.4.1.2
   Acetyl-CoA + ATP + Bicarbonate => ADP + H+ + Malonyl-CoA + Phosphate  (cytoplasm)
   Genes: accA and accD and accB and accC

33. Malonyl-CoA-ACP transacylase, EC 2.3.1.-, 2.3.1.0, 2.3.1.39
   acyl carrier protein + Malonyl-CoA <=> CoA + Malonyl-[acyl-carrier protein]  (cytoplasm)
   Genes: acpP and fabD

34. beta-ketoacyl-ACP synthase, EC 2.3.1.-, 2.3.1.179, 2.3.1.180
   Acetyl-ACP + H+ + Malonyl-[acyl-carrier protein] => acyl carrier protein + Acetoacetyl-ACP + CO2  (cytoplasm)
   Genes: fabB or fabF

35. Acetyl-CoA ACP transacylase, EC 2.3.1.-, 2.3.1.179, 2.3.1.180
   acyl carrier protein + Acetyl-CoA <=> Acetyl-ACP + CoA  (cytoplasm)
   Genes: acpP and fabH

36. beta-ketoacyl-ACP synthase (2), EC 2.3.1.180
   Acetyl-CoA + H+ + Malonyl-[acyl-carrier protein] => Acetoacetyl-ACP + CO2 + CoA  (cytoplasm)
   Genes: fabH

37. Malonyl-ACP decarboxylase, EC 2.3.1, 4.1.1.87
   H+ + Malonyl-[acyl-carrier protein] => Acetyl-ACP + CO2  (cytoplasm)
   Genes: fabB

38. acyl-CoA dehydrogenase (octadecanoyl-CoA)
   FAD + Stearoyl-CoA (n-C18:0CoA) <=> FADH2 + trans-Octadec-2-enoyl-CoA  (cytoplasm)
   Genes: fadE

39. 3-cis-2-trans-enoyl-CoA isomerase, EC 5.3.3.8
   Octadecenoyl-CoA (n-C18:1CoA) <=> trans-Octadec-2-enoyl-CoA  (cytoplasm)
   Genes: fadB

40. 3-hydroxyacyl-CoA dehydratase (3-hydroxyoctadecanoyl-CoA), EC 4.2.1.134, 4.2.1.17
   (S)-3-Hydroxyoctadecanoyl-CoA <=> H2O + trans-Octadec-2-enoyl-CoA  (cytoplasm)
   Genes: fadB or fadJ

41. 3-hydroxyacyl-CoA dehydrogenase (3-oxooctadecanoyl-CoA), peroxisomal, EC 1.1.1.35
   3-Oxooctadecanoyl-CoA + H+ + NADH <=> (S)-3-Hydroxyoctadecanoyl-CoA + NAD+  (cytoplasm)
   Genes: fadB or fadJ

Subsystem: Membrane Lipid Metabolism